AGORA2 Escherichia coli O104 H4 str Ec12 0465: Fatty acid synthesis
Organism: Escherichia coli O104 H4 str Ec12 0465
132 reactions and 11 genes.

1. 10-methyl-trans-undec-2-enoyl-ACPNAD+ oxidoreductase (A-specific) (EAR10M11x), EC 1.3.1.9
   10-methyl-trans-undec-2-enoyl-ACP + proton + Nicotinamide adenine dinucleotide - reduced -> 10-methyl-undecanoyl-ACP + Nicotinamide adenine dinucleotide  (cytosol)
   Genes: AK820_RS09660

2. 10-methyl-undecanoyl-ACPmalonyl-[acyl-carrier-protein] C-acyltransferase (decarboxylating) (3OAS10M11), EC 2.3.1.41
   10-methyl-undecanoyl-ACP + proton + Malonyl-[acyl-carrier protein] -> 12-methyl-3-oxo-tridecanoyl-ACP + acyl carrier protein + Carbon dioxide  (cytosol)
   Genes: AK820_RS08345 and AK820_RS08365

3. 12-methyl-3-oxo-tridecanoyl-ACPNADP+ oxidoreductase (3OAR12M13), EC 1.1.1.100
   12-methyl-3-oxo-tridecanoyl-ACP + proton + Nicotinamide adenine dinucleotide phosphate - reduced <-> 12-methyl-3-hydroxy-tridecanoyl-ACP + Nicotinamide adenine dinucleotide phosphate  (cytosol)
   Genes: AK820_RS08355

4. Fatty-acyl-ACP synthase (n-C14:0ACP), reversed (FAS140ACPrev)
   acyl carrier protein + Carbon dioxide + Water + Myristoyl-ACP (n-C14:0ACP) + 2 Nicotinamide adenine dinucleotide phosphate -> Dodecanoyl-ACP (n-C12:0ACP) + 3 proton + Malonyl-[acyl-carrier protein] + 2 Nicotinamide adenine dinucleotide phosphate - reduced  (cytosol)

5. 3-oxoacyl-[acyl-carrier-protein] synthase (n-C14:0) (3OAS140), EC 2.3.1.41
   Dodecanoyl-ACP (n-C12:0ACP) + proton + Malonyl-[acyl-carrier protein] -> 3-Oxotetradecanoyl-[acyl-carrier protein] + acyl carrier protein + Carbon dioxide  (cytosol)
   Genes: (AK820_RS08345 and AK820_RS08365) or AK820_RS15830

6. 3-oxoacyl-[acyl-carrier-protein] reductase (n-C14:0) (3OAR140), EC 1.1.1.100
   3-Oxotetradecanoyl-[acyl-carrier protein] + proton + Nicotinamide adenine dinucleotide phosphate - reduced <-> (R)-3-Hydroxytetradecanoyl-[acyl-carrier protein] + Nicotinamide adenine dinucleotide phosphate  (cytosol)
   Genes: AK820_RS08355

7. 3-hydroxyacyl-[acyl-carrier-protein] dehydratase (n-C14:0) (3HAD140), EC 4.2.1.59
   (R)-3-Hydroxytetradecanoyl-[acyl-carrier protein] -> Water + trans-Tetradec-2-enoyl-[acyl-carrier protein]  (cytosol)

8. enoyl-[acyl-carrier-protein] reductase (NADH) (n-C14:0) (EAR140x), EC 1.3.1.9
   proton + Nicotinamide adenine dinucleotide - reduced + trans-Tetradec-2-enoyl-[acyl-carrier protein] -> Myristoyl-ACP (n-C14:0ACP) + Nicotinamide adenine dinucleotide  (cytosol)
   Genes: AK820_RS09660

9. 3-oxoacyl-[acyl-carrier-protein] synthase (n-C16:0) (3OAS160), EC 2.3.1.41
   proton + Malonyl-[acyl-carrier protein] + Myristoyl-ACP (n-C14:0ACP) -> 3-Oxohexadecanoyl-[acyl-carrier protein] + acyl carrier protein + Carbon dioxide  (cytosol)
   Genes: (AK820_RS08365 and AK820_RS08345) or AK820_RS15830

10. 3-oxoacyl-[acyl-carrier-protein] reductase (n-C16:0) (3OAR160), EC 1.1.1.100
   3-Oxohexadecanoyl-[acyl-carrier protein] + proton + Nicotinamide adenine dinucleotide phosphate - reduced <-> R-3-hydroxypalmitoyl-[acyl-carrier protein] + Nicotinamide adenine dinucleotide phosphate  (cytosol)
   Genes: AK820_RS08355

11. 3-hydroxyacyl-[acyl-carrier-protein] dehydratase (n-C16:0) (3HAD160), EC 4.2.1.59
   R-3-hydroxypalmitoyl-[acyl-carrier protein] -> Water + trans-Hexadec-2-enoyl-[acyl-carrier protein]  (cytosol)

12. enoyl-[acyl-carrier-protein] reductase (NADH) (n-C16:0) (EAR160x), EC 1.3.1.9
   proton + Nicotinamide adenine dinucleotide - reduced + trans-Hexadec-2-enoyl-[acyl-carrier protein] -> Nicotinamide adenine dinucleotide + Palmitoyl-ACP (n-C16:0ACP)  (cytosol)
   Genes: AK820_RS09660

13. 3-oxoacyl-[acyl-carrier-protein] synthase (n-C18:0) (3OAS180), EC 2.3.1.41
   proton + Malonyl-[acyl-carrier protein] + Palmitoyl-ACP (n-C16:0ACP) -> 3-Oxooctadecanoyl-[acyl-carrier protein] + acyl carrier protein + Carbon dioxide  (cytosol)
   Genes: AK820_RS08365 and AK820_RS08345

14. 3-oxoacyl-[acyl-carrier-protein] reductase (n-C18:0) (3OAR180), EC 1.1.1.100
   3-Oxooctadecanoyl-[acyl-carrier protein] + proton + Nicotinamide adenine dinucleotide phosphate - reduced <-> (R)-3-Hydroxyoctadecanoyl-[acyl-carrier protein] + Nicotinamide adenine dinucleotide phosphate  (cytosol)
   Genes: AK820_RS08355

15. 3-hydroxyacyl-[acyl-carrier-protein] dehydratase (n-C18:0) (3HAD180), EC 4.2.1.59
   (R)-3-Hydroxyoctadecanoyl-[acyl-carrier protein] -> Water + trans-octadec-2-enoyl-[acyl-carrier protein]  (cytosol)

16. enoyl-[acyl-carrier-protein] reductase (NADH) (n-C18:0) (EAR180x), EC 1.3.1.9
   proton + Nicotinamide adenine dinucleotide - reduced + trans-octadec-2-enoyl-[acyl-carrier protein] -> Nicotinamide adenine dinucleotide + Octadecanoyl-ACP (n-C18:0ACP)  (cytosol)
   Genes: AK820_RS09660

17. 3-oxoacyl-[acyl-carrier-protein] synthase (n-C10:0) (3OAS100), EC 2.3.1.41
   proton + Malonyl-[acyl-carrier protein] + Octanoyl-ACP (n-C8:0ACP) -> 3-Oxodecanoyl-[acyl-carrier protein] + acyl carrier protein + Carbon dioxide  (cytosol)
   Genes: (AK820_RS08345 and AK820_RS08365) or AK820_RS15830

18. 3-oxoacyl-[acyl-carrier-protein] reductase (n-C10:0) (3OAR100), EC 1.1.1.100
   3-Oxodecanoyl-[acyl-carrier protein] + proton + Nicotinamide adenine dinucleotide phosphate - reduced <-> (R)-3-Hydroxydecanoyl-[acyl-carrier protein] + Nicotinamide adenine dinucleotide phosphate  (cytosol)
   Genes: AK820_RS08355

19. 3-hydroxyacyl-[acyl-carrier-protein] dehydratase (n-C10:0) (3HAD100), EC 4.2.1.59
   (R)-3-Hydroxydecanoyl-[acyl-carrier protein] -> Water + trans-Dec-2-enoyl-[acyl-carrier protein]  (cytosol)

20. enoyl-[acyl-carrier-protein] reductase (NADH) (n-C10:0) (EAR100x), EC 1.3.1.9
   proton + Nicotinamide adenine dinucleotide - reduced + trans-Dec-2-enoyl-[acyl-carrier protein] -> Decanoyl-ACP (n-C10:0ACP) + Nicotinamide adenine dinucleotide  (cytosol)
   Genes: AK820_RS09660

21. 3-oxoacyl-[acyl-carrier-protein] synthase (n-C12:0) (3OAS120), EC 2.3.1.41
   Decanoyl-ACP (n-C10:0ACP) + proton + Malonyl-[acyl-carrier protein] -> 3-Oxododecanoyl-[acyl-carrier protein] + acyl carrier protein + Carbon dioxide  (cytosol)
   Genes: (AK820_RS08365 and AK820_RS08345) or AK820_RS15830

22. 3-oxoacyl-[acyl-carrier-protein] reductase (n-C12:0) (3OAR120), EC 1.1.1.100
   3-Oxododecanoyl-[acyl-carrier protein] + proton + Nicotinamide adenine dinucleotide phosphate - reduced <-> (R)-3-Hydroxydodecanoyl-[acyl-carrier protein] + Nicotinamide adenine dinucleotide phosphate  (cytosol)
   Genes: AK820_RS08355

23. 3-hydroxyacyl-[acyl-carrier-protein] dehydratase (n-C12:0) (3HAD120), EC 4.2.1.59
   (R)-3-Hydroxydodecanoyl-[acyl-carrier protein] -> Water + trans-Dodec-2-enoyl-[acyl-carrier protein]  (cytosol)

24. enoyl-[acyl-carrier-protein] reductase (NADH) (n-C12:0) (EAR120x), EC 1.3.1.9
   proton + Nicotinamide adenine dinucleotide - reduced + trans-Dodec-2-enoyl-[acyl-carrier protein] -> Dodecanoyl-ACP (n-C12:0ACP) + Nicotinamide adenine dinucleotide  (cytosol)
   Genes: AK820_RS09660

25. 10-methyl-dodecanoyl-ACPmalonyl-[acyl-carrier-protein] C-acyltransferase (decarboxylating) (3OAS10M12), EC 2.3.1.41
   10-methyl-dodecanoyl-ACP + proton + Malonyl-[acyl-carrier protein] -> 12-methyl-3-oxo-tetra-decanoyl-ACP + acyl carrier protein + Carbon dioxide  (cytosol)
   Genes: AK820_RS08365 and AK820_RS08345

26. 12-methyl-3-oxo-tetra-decanoyl-ACPNADP+ oxidoreductase (3OAR12M14), EC 1.1.1.100
   12-methyl-3-oxo-tetra-decanoyl-ACP + proton + Nicotinamide adenine dinucleotide phosphate - reduced <-> 12-methyl-3-hydroxy-tetra-decanoyl-ACP + Nicotinamide adenine dinucleotide phosphate  (cytosol)
   Genes: AK820_RS08355

27. 12-methyl-3-hydroxy-tetra-decanoyl-ACP hydro-lyase (3HAD12M14), EC 4.2.1.59
   12-methyl-3-hydroxy-tetra-decanoyl-ACP -> 12-methyl-trans-tetra-dec-2-enoyl-ACP + Water  (cytosol)

28. 12-methyl-trans-tetra-dec-2-enoyl-ACPNAD+ oxidoreductase (A-specific) (EAR12M14x), EC 1.3.1.9
   12-methyl-trans-tetra-dec-2-enoyl-ACP + proton + Nicotinamide adenine dinucleotide - reduced -> 12-methyl-tetra-decanoyl-ACP + Nicotinamide adenine dinucleotide  (cytosol)
   Genes: AK820_RS09660

29. 12-methyl-tetra-decanoyl-ACPmalonyl-[acyl-carrier-protein] C-acyltransferase (decarboxylating) (3OAS12M14), EC 2.3.1.41
   12-methyl-tetra-decanoyl-ACP + proton + Malonyl-[acyl-carrier protein] -> 14-methyl-3-oxo-hexa-decanoyl-ACP + acyl carrier protein + Carbon dioxide  (cytosol)
   Genes: AK820_RS08345 and AK820_RS08365

30. 14-methyl-3-oxo-hexa-decanoyl-ACPNADP+ oxidoreductase (3OAR14M16), EC 1.1.1.100
   14-methyl-3-oxo-hexa-decanoyl-ACP + proton + Nicotinamide adenine dinucleotide phosphate - reduced <-> 14-methyl-3-hydroxy-hexa-decanoyl-ACP + Nicotinamide adenine dinucleotide phosphate  (cytosol)
   Genes: AK820_RS08355

31. 14-methyl-3-hydroxy-hexa-decanoyl-ACP hydro-lyase (3HAD14M16), EC 4.2.1.59
   14-methyl-3-hydroxy-hexa-decanoyl-ACP -> 14-methyl-trans-hexa-dec-2-enoyl-ACP + Water  (cytosol)

32. 14-methyl-trans-hexa-dec-2-enoyl-ACPNAD+ oxidoreductase (A-specific) (EAR14M16x), EC 1.3.1.9
   14-methyl-trans-hexa-dec-2-enoyl-ACP + proton + Nicotinamide adenine dinucleotide - reduced -> 14-methyl-hexa-decanoyl-ACP + Nicotinamide adenine dinucleotide  (cytosol)
   Genes: AK820_RS09660

33. 11-methyl-dodecanoyl-ACPmalonyl-[acyl-carrier-protein] C-acyltransferase (decarboxylating) (3OAS11M12), EC 2.3.1.41
   11-methyl-dodecanoyl-ACP + proton + Malonyl-[acyl-carrier protein] -> 13-methyl-3-oxo-tetra-decanoyl-ACP + acyl carrier protein + Carbon dioxide  (cytosol)
   Genes: AK820_RS08365 and AK820_RS08345

34. 13-methyl-3-oxo-tetra-decanoyl-ACPNADP+ oxidoreductase (3OAR13M14), EC 1.1.1.100
   13-methyl-3-oxo-tetra-decanoyl-ACP + proton + Nicotinamide adenine dinucleotide phosphate - reduced <-> 13-methyl-3-hydroxy-tetra-decanoyl-ACP + Nicotinamide adenine dinucleotide phosphate  (cytosol)
   Genes: AK820_RS08355

35. 13-methyl-3-hydroxy-tetra-decanoyl-ACP hydro-lyase (3HAD13M14), EC 4.2.1.59
   13-methyl-3-hydroxy-tetra-decanoyl-ACP -> 13-methyl-trans-tetra-dec-2-enoyl-ACP + Water  (cytosol)

36. 13-methyl-trans-tetra-dec-2-enoyl-ACPNAD+ oxidoreductase (A-specific) (EAR13M14x), EC 1.3.1.9
   13-methyl-trans-tetra-dec-2-enoyl-ACP + proton + Nicotinamide adenine dinucleotide - reduced -> 13-methyl-tetra-decanoyl-ACP + Nicotinamide adenine dinucleotide  (cytosol)
   Genes: AK820_RS09660

37. 13-methyl-tetra-decanoyl-ACPmalonyl-[acyl-carrier-protein] C-acyltransferase (decarboxylating) (3OAS13M14), EC 2.3.1.41
   13-methyl-tetra-decanoyl-ACP + proton + Malonyl-[acyl-carrier protein] -> 15-methyl-3-oxo-hexa-decanoyl-ACP + acyl carrier protein + Carbon dioxide  (cytosol)
   Genes: AK820_RS08365 and AK820_RS08345

38. 15-methyl-3-oxo-hexa-decanoyl-ACPNADP+ oxidoreductase (3OAR15M16), EC 1.1.1.100
   15-methyl-3-oxo-hexa-decanoyl-ACP + proton + Nicotinamide adenine dinucleotide phosphate - reduced <-> 15-methyl-3-hydroxy-hexa-decanoyl-ACP + Nicotinamide adenine dinucleotide phosphate  (cytosol)
   Genes: AK820_RS08355

39. 15-methyl-3-hydroxy-hexa-decanoyl-ACP hydro-lyase (3HAD15M16), EC 4.2.1.59
   15-methyl-3-hydroxy-hexa-decanoyl-ACP -> 15-methyl-trans-hexa-dec-2-enoyl-ACP + Water  (cytosol)

40. 15-methyl-trans-hexa-dec-2-enoyl-ACPNAD+ oxidoreductase (A-specific) (EAR15M16x), EC 1.3.1.9
   15-methyl-trans-hexa-dec-2-enoyl-ACP + proton + Nicotinamide adenine dinucleotide - reduced -> 15-methyl-hexa-decanoyl-ACP + Nicotinamide adenine dinucleotide  (cytosol)
   Genes: AK820_RS09660

41. 12-methyl-tridecanoyl-ACPmalonyl-[acyl-carrier-protein] C-acyltransferase (decarboxylating) (3OAS12M13), EC 2.3.1.41
   12-methyl-tridecanoyl-ACP + proton + Malonyl-[acyl-carrier protein] -> 14-methyl-3-oxo-pentadecanoyl-ACP + acyl carrier protein + Carbon dioxide  (cytosol)
   Genes: AK820_RS08345 and AK820_RS08365

42. 14-methyl-3-oxo-pentadecanoyl-ACPNADP+ oxidoreductase (3OAR14M15), EC 1.1.1.100
   14-methyl-3-oxo-pentadecanoyl-ACP + proton + Nicotinamide adenine dinucleotide phosphate - reduced <-> 14-methyl-3-hydroxy-pentadecanoyl-ACP + Nicotinamide adenine dinucleotide phosphate  (cytosol)
   Genes: AK820_RS08355

43. 2-methylpropionyl-ACPmalonyl-[acyl-carrier-protein] C-acyltransferase (decarboxylating) (3OAS2M3), EC 2.3.1.41
   2-methylpropionyl-ACP,isobutyryl-ACP + proton + Malonyl-[acyl-carrier protein] -> 4-methyl-3-oxo-pentanoyl-ACP + acyl carrier protein + Carbon dioxide  (cytosol)
   Genes: AK820_RS08345 and AK820_RS08365

44. 4-methyl-3-oxo-pentanoyl-ACPNADP+ oxidoreductase (3OAR4M5), EC 1.1.1.100
   4-methyl-3-oxo-pentanoyl-ACP + proton + Nicotinamide adenine dinucleotide phosphate - reduced <-> 4-methyl-3-hydroxy-pentanoyl-ACP + Nicotinamide adenine dinucleotide phosphate  (cytosol)
   Genes: AK820_RS08355

45. 3-methylbutanoyl-ACPmalonyl-[acyl-carrier-protein] C-acyltransferase (decarboxylating) (3OAS3M4), EC 2.3.1.41
   3-methylbutanoyl-ACP,isovaleryl-ACP + proton + Malonyl-[acyl-carrier protein] -> 5-methyl-3-oxo-hexanoyl-ACP + acyl carrier protein + Carbon dioxide  (cytosol)
   Genes: AK820_RS08365 and AK820_RS08345

46. 5-methyl-3-oxo-hexanoyl-ACPNADP+ oxidoreductase (3OAR5M6), EC 1.1.1.100
   5-methyl-3-oxo-hexanoyl-ACP + proton + Nicotinamide adenine dinucleotide phosphate - reduced <-> 5-methyl-3-hydroxy-hexanoyl-ACP + Nicotinamide adenine dinucleotide phosphate  (cytosol)
   Genes: AK820_RS08355

47. 5-methyl-3-hydroxy-hexanoyl-ACP hydro-lyase (3HAD5M6), EC 4.2.1.59
   5-methyl-3-hydroxy-hexanoyl-ACP -> 5-methyl-trans-hex-2-enoyl-ACP + Water  (cytosol)

48. 5-methyl-trans-hex-2-enoyl-ACPNAD+ oxidoreductase (A-specific) (EAR5M6x), EC 1.3.1.9
   5-methyl-trans-hex-2-enoyl-ACP + proton + Nicotinamide adenine dinucleotide - reduced -> 5-methyl-hexanoyl-ACP + Nicotinamide adenine dinucleotide  (cytosol)
   Genes: AK820_RS09660

49. 5-methyl-hexanoyl-ACPmalonyl-[acyl-carrier-protein] C-acyltransferase (decarboxylating) (3OAS5M6), EC 2.3.1.41
   5-methyl-hexanoyl-ACP + proton + Malonyl-[acyl-carrier protein] -> 7-methyl-3-oxo-octanoyl-ACP + acyl carrier protein + Carbon dioxide  (cytosol)
   Genes: AK820_RS08365 and AK820_RS08345

50. 7-methyl-3-oxo-octanoyl-ACPNADP+ oxidoreductase (3OAR7M8), EC 1.1.1.100
   7-methyl-3-oxo-octanoyl-ACP + proton + Nicotinamide adenine dinucleotide phosphate - reduced <-> 7-methyl-3-hydroxy-octanoyl-ACP + Nicotinamide adenine dinucleotide phosphate  (cytosol)
   Genes: AK820_RS08355

51. 7-methyl-3-hydroxy-octanoyl-ACP hydro-lyase (3HAD7M8), EC 4.2.1.59
   7-methyl-3-hydroxy-octanoyl-ACP -> 7-methyl-trans-oct-2-enoyl-ACP + Water  (cytosol)

52. 7-methyl-trans-oct-2-enoyl-ACPNAD+ oxidoreductase (A-specific) (EAR7M8x), EC 1.3.1.9
   7-methyl-trans-oct-2-enoyl-ACP + proton + Nicotinamide adenine dinucleotide - reduced -> 7-methyl-octanoyl-ACP + Nicotinamide adenine dinucleotide  (cytosol)
   Genes: AK820_RS09660

53. 7-methyl-octanoyl-ACPmalonyl-[acyl-carrier-protein] C-acyltransferase (decarboxylating) (3OAS7M8), EC 2.3.1.41
   7-methyl-octanoyl-ACP + proton + Malonyl-[acyl-carrier protein] -> 9-methyl-3-oxo-decanoyl-ACP + acyl carrier protein + Carbon dioxide  (cytosol)
   Genes: AK820_RS08345 and AK820_RS08365

54. 9-methyl-3-oxo-decanoyl-ACPNADP+ oxidoreductase (3OAR9M10), EC 1.1.1.100
   9-methyl-3-oxo-decanoyl-ACP + proton + Nicotinamide adenine dinucleotide phosphate - reduced <-> 9-methyl-3-hydroxy-decanoyl-ACP + Nicotinamide adenine dinucleotide phosphate  (cytosol)
   Genes: AK820_RS08355

55. 9-methyl-3-hydroxy-decanoyl-ACP hydro-lyase (3HAD9M10), EC 4.2.1.59
   9-methyl-3-hydroxy-decanoyl-ACP -> 9-methyl-trans-dec-2-enoyl-ACP + Water  (cytosol)

56. 9-methyl-trans-dec-2-enoyl-ACPNAD+ oxidoreductase (A-specific) (EAR9M10x), EC 1.3.1.9
   9-methyl-trans-dec-2-enoyl-ACP + proton + Nicotinamide adenine dinucleotide - reduced -> 9-methyl-decanoyl-ACP + Nicotinamide adenine dinucleotide  (cytosol)
   Genes: AK820_RS09660

57. 9-methyl-decanoyl-ACPmalonyl-[acyl-carrier-protein] C-acyltransferase (decarboxylating) (3OAS9M10), EC 2.3.1.41
   9-methyl-decanoyl-ACP + proton + Malonyl-[acyl-carrier protein] -> 11-methyl-3-oxo-dodecanoyl-ACP + acyl carrier protein + Carbon dioxide  (cytosol)
   Genes: AK820_RS08365 and AK820_RS08345

58. 11-methyl-3-oxo-dodecanoyl-ACPNADP+ oxidoreductase (3OAR11M12), EC 1.1.1.100
   11-methyl-3-oxo-dodecanoyl-ACP + proton + Nicotinamide adenine dinucleotide phosphate - reduced <-> 11-methyl-3-hydroxy-dodecanoyl-ACP + Nicotinamide adenine dinucleotide phosphate  (cytosol)
   Genes: AK820_RS08355

59. 11-methyl-3-hydroxy-dodecanoyl-ACP hydro-lyase (3HAD11M12), EC 4.2.1.59
   11-methyl-3-hydroxy-dodecanoyl-ACP -> 11-methyl-trans-dodec-2-enoyl-ACP + Water  (cytosol)

60. 11-methyl-trans-dodec-2-enoyl-ACPNAD+ oxidoreductase (A-specific) (EAR11M12x), EC 1.3.1.9
   11-methyl-trans-dodec-2-enoyl-ACP + proton + Nicotinamide adenine dinucleotide - reduced -> 11-methyl-dodecanoyl-ACP + Nicotinamide adenine dinucleotide  (cytosol)
   Genes: AK820_RS09660

61. 4-methyl-3-oxo-hexanoyl-ACPmalonyl-[acyl-carrier-protein] C-acyltransferase (decarboxylating) (3OAS4M3O6), EC 2.3.1.41
   2-methylbutanoyl-ACP,2-methylbutyryl-ACP + proton + Malonyl-[acyl-carrier protein] -> 4-methyl-3-oxo-hexanoyl-ACP + acyl carrier protein + Carbon dioxide  (cytosol)
   Genes: AK820_RS08345 and AK820_RS08365

62. 4-methyl-3-oxo-hexanoyl-ACPNADP+ oxidoreductase (3OAR4M6), EC 1.1.1.100
   4-methyl-3-oxo-hexanoyl-ACP + proton + Nicotinamide adenine dinucleotide phosphate - reduced <-> 4-methyl-3-hydroxy-hexanoyl-ACP + Nicotinamide adenine dinucleotide phosphate  (cytosol)
   Genes: AK820_RS08355

63. 4-methyl-3-hydroxy-hexanoyl-ACP hydro-lyase (3HAD4M6), EC 4.2.1.59
   4-methyl-3-hydroxy-hexanoyl-ACP -> 4-methyl-trans-hex-2-enoyl-ACP + Water  (cytosol)

64. 4-methyl-trans-hex-2-enoyl-ACPNAD+ oxidoreductase (A-specific) (EAR4M6x), EC 1.3.1.9
   4-methyl-trans-hex-2-enoyl-ACP + proton + Nicotinamide adenine dinucleotide - reduced -> 4-methyl-hexanoyl-ACP + Nicotinamide adenine dinucleotide  (cytosol)
   Genes: AK820_RS09660

65. 4-methyl-hexanoyl-ACPmalonyl-[acyl-carrier-protein] C-acyltransferase (decarboxylating) (3OAS4M6), EC 2.3.1.41
   4-methyl-hexanoyl-ACP + proton + Malonyl-[acyl-carrier protein] -> 6-methyl-3-oxo-octanoyl-ACP + acyl carrier protein + Carbon dioxide  (cytosol)
   Genes: AK820_RS08365 and AK820_RS08345

66. 6-methyl-3-oxo-octanoyl-ACPNADP+ oxidoreductase (3OAR6M8), EC 1.1.1.100
   6-methyl-3-oxo-octanoyl-ACP + proton + Nicotinamide adenine dinucleotide phosphate - reduced <-> 6-methyl-3-hydroxy-octanoyl-ACP + Nicotinamide adenine dinucleotide phosphate  (cytosol)
   Genes: AK820_RS08355

67. 6-methyl-3-hydroxy-octanoyl-ACP hydro-lyase (3HAD6M8), EC 4.2.1.59
   6-methyl-3-hydroxy-octanoyl-ACP -> 6-methyl-trans-oct-2-enoyl-ACP + Water  (cytosol)

68. 6-methyl-trans-oct-2-enoyl-ACPNAD+ oxidoreductase (A-specific) (EAR6M8x), EC 1.3.1.9
   6-methyl-trans-oct-2-enoyl-ACP + proton + Nicotinamide adenine dinucleotide - reduced -> 6-methyl-octanoyl-ACP + Nicotinamide adenine dinucleotide  (cytosol)
   Genes: AK820_RS09660

69. 6-methyl-octanoyl-ACPmalonyl-[acyl-carrier-protein] C-acyltransferase (decarboxylating) (3OAS6M8), EC 2.3.1.41
   6-methyl-octanoyl-ACP + proton + Malonyl-[acyl-carrier protein] -> 8-methyl-3-oxo-decanoyl-ACP + acyl carrier protein + Carbon dioxide  (cytosol)
   Genes: AK820_RS08365 and AK820_RS08345

70. 8-methyl-3-oxo-decanoyl-ACPNADP+ oxidoreductase (3OAR8M10), EC 1.1.1.100
   8-methyl-3-oxo-decanoyl-ACP + proton + Nicotinamide adenine dinucleotide phosphate - reduced <-> 8-methyl-3-hydroxy-decanoyl-ACP + Nicotinamide adenine dinucleotide phosphate  (cytosol)
   Genes: AK820_RS08355

71. 8-methyl-3-hydroxy-decanoyl-ACP hydro-lyase (3HAD8M10), EC 4.2.1.59
   8-methyl-3-hydroxy-decanoyl-ACP -> 8-methyl-trans-dec-2-enoyl-ACP + Water  (cytosol)

72. 8-methyl-trans-dec-2-enoyl-ACPNAD+ oxidoreductase (A-specific) (EAR8M10x), EC 1.3.1.9
   8-methyl-trans-dec-2-enoyl-ACP + proton + Nicotinamide adenine dinucleotide - reduced -> 8-methyl-decanoyl-ACP + Nicotinamide adenine dinucleotide  (cytosol)
   Genes: AK820_RS09660

73. 8-methyl-decanoyl-ACPmalonyl-[acyl-carrier-protein] C-acyltransferase (decarboxylating) (3OAS8M10), EC 2.3.1.41
   8-methyl-decanoyl-ACP + proton + Malonyl-[acyl-carrier protein] -> 10-methyl-3-oxo-dodecanoyl-ACP + acyl carrier protein + Carbon dioxide  (cytosol)
   Genes: AK820_RS08365 and AK820_RS08345

74. 10-methyl-3-oxo-dodecanoyl-ACPNADP+ oxidoreductase (3OAR10M12), EC 1.1.1.100
   10-methyl-3-oxo-dodecanoyl-ACP + proton + Nicotinamide adenine dinucleotide phosphate - reduced <-> 10-methyl-3-hydroxy-dodecanoyl-ACP + Nicotinamide adenine dinucleotide phosphate  (cytosol)
   Genes: AK820_RS08355

75. 10-methyl-3-hydroxy-dodecanoyl-ACP hydro-lyase (3HAD10M12), EC 4.2.1.59
   10-methyl-3-hydroxy-dodecanoyl-ACP -> 10-methyl-trans-dodec-2-enoyl-ACP + Water  (cytosol)

76. 10-methyl-trans-dodec-2-enoyl-ACPNAD+ oxidoreductase (A-specific) (EAR10M12x), EC 1.3.1.9
   10-methyl-trans-dodec-2-enoyl-ACP + proton + Nicotinamide adenine dinucleotide - reduced -> 10-methyl-dodecanoyl-ACP + Nicotinamide adenine dinucleotide  (cytosol)
   Genes: AK820_RS09660

77. 4-methyl-pentanoyl-ACPmalonyl-[acyl-carrier-protein] C-acyltransferase (decarboxylating) (3OAS4M5), EC 2.3.1.41
   4-methyl-pentanoyl-ACP + proton + Malonyl-[acyl-carrier protein] -> 6-methyl-3-oxo-heptanoyl-ACP + acyl carrier protein + Carbon dioxide  (cytosol)
   Genes: AK820_RS08345 and AK820_RS08365

78. 6-methyl-3-oxo-heptanoyl-ACPNADP+ oxidoreductase (3OAR6M7), EC 1.1.1.100
   6-methyl-3-oxo-heptanoyl-ACP + proton + Nicotinamide adenine dinucleotide phosphate - reduced <-> 6-methyl-3-hydroxy-heptanoyl-ACP + Nicotinamide adenine dinucleotide phosphate  (cytosol)
   Genes: AK820_RS08355

79. 3-oxoacyl-[acyl-carrier-protein] synthase (n-C6:0) (3OAS60), EC 2.3.1.41
   Butyryl-ACP (n-C4:0ACP) + proton + Malonyl-[acyl-carrier protein] -> 3-Oxohexanoyl-[acyl-carrier protein] + acyl carrier protein + Carbon dioxide  (cytosol)
   Genes: (AK820_RS08345 and AK820_RS08365) or AK820_RS15830

80. 3-oxoacyl-[acyl-carrier-protein] reductase (n-C6:0) (3OAR60), EC 1.1.1.100
   3-Oxohexanoyl-[acyl-carrier protein] + proton + Nicotinamide adenine dinucleotide phosphate - reduced <-> (R)-3-Hydroxyhexanoyl-[acyl-carrier protein] + Nicotinamide adenine dinucleotide phosphate  (cytosol)
   Genes: AK820_RS08355

81. 3-hydroxyacyl-[acyl-carrier-protein] dehydratase (n-C6:0) (3HAD60), EC 4.2.1.59
   (R)-3-Hydroxyhexanoyl-[acyl-carrier protein] -> Water + trans-Hex-2-enoyl-[acyl-carrier protein]  (cytosol)

82. enoyl-[acyl-carrier-protein] reductase (NADH) (n-C6:0) (EAR60x), EC 1.3.1.9
   proton + Nicotinamide adenine dinucleotide - reduced + trans-Hex-2-enoyl-[acyl-carrier protein] -> Hexanoyl-ACP (n-C6:0ACP) + Nicotinamide adenine dinucleotide  (cytosol)
   Genes: AK820_RS09660

83. 3-oxoacyl-[acyl-carrier-protein] synthase (n-C8:0) (3OAS80), EC 2.3.1.41
   proton + Hexanoyl-ACP (n-C6:0ACP) + Malonyl-[acyl-carrier protein] -> 3-Oxooctanoyl-[acyl-carrier protein] + acyl carrier protein + Carbon dioxide  (cytosol)
   Genes: (AK820_RS08365 and AK820_RS08345) or AK820_RS15830

84. 3-oxoacyl-[acyl-carrier-protein] reductase (n-C8:0) (3OAR80), EC 1.1.1.100
   3-Oxooctanoyl-[acyl-carrier protein] + proton + Nicotinamide adenine dinucleotide phosphate - reduced <-> (R)-3-Hydroxyoctanoyl-[acyl-carrier protein] + Nicotinamide adenine dinucleotide phosphate  (cytosol)
   Genes: AK820_RS08355

85. 3-hydroxyacyl-[acyl-carrier-protein] dehydratase (n-C8:0) (3HAD80), EC 4.2.1.59
   (R)-3-Hydroxyoctanoyl-[acyl-carrier protein] -> Water + trans-Oct-2-enoyl-[acyl-carrier protein]  (cytosol)

86. enoyl-[acyl-carrier-protein] reductase (NADH) (n-C8:0) (EAR80x), EC 1.3.1.9
   proton + Nicotinamide adenine dinucleotide - reduced + trans-Oct-2-enoyl-[acyl-carrier protein] -> Nicotinamide adenine dinucleotide + Octanoyl-ACP (n-C8:0ACP)  (cytosol)
   Genes: AK820_RS09660

87. 6-methyl-heptanoyl-ACPmalonyl-[acyl-carrier-protein] C-acyltransferase (decarboxylating) (3OAS6M7), EC 2.3.1.41
   6-methyl-heptanoyl-ACP + proton + Malonyl-[acyl-carrier protein] -> 8-methyl-3-oxo-nonanoyl-ACP + acyl carrier protein + Carbon dioxide  (cytosol)
   Genes: AK820_RS08345 and AK820_RS08365

88. 8-methyl-3-oxo-nonanoyl-ACPNADP+ oxidoreductase (3OAR8M9), EC 1.1.1.100
   8-methyl-3-oxo-nonanoyl-ACP + proton + Nicotinamide adenine dinucleotide phosphate - reduced <-> 8-methyl-3-hydroxy-nonanoyl-ACP + Nicotinamide adenine dinucleotide phosphate  (cytosol)
   Genes: AK820_RS08355

89. 8-methyl-nonanoyl-ACPmalonyl-[acyl-carrier-protein] C-acyltransferase (decarboxylating) (3OAS8M9), EC 2.3.1.41
   8-methyl-nonanoyl-ACP + proton + Malonyl-[acyl-carrier protein] -> 10-methyl-3-oxo-undecanoyl-ACP + acyl carrier protein + Carbon dioxide  (cytosol)
   Genes: AK820_RS08345 and AK820_RS08365

90. 10-methyl-3-oxo-undecanoyl-ACPNADP+ oxidoreductase (3OAR10M11), EC 1.1.1.100
   10-methyl-3-oxo-undecanoyl-ACP + proton + Nicotinamide adenine dinucleotide phosphate - reduced <-> 10-methyl-3-hydroxy-undecanoyl-ACP + Nicotinamide adenine dinucleotide phosphate  (cytosol)
   Genes: AK820_RS08355

91. beta-ketoacyl-ACP synthase (KAS14), EC 2.3.1.41
   Acetyl-ACP + proton + Malonyl-[acyl-carrier protein] -> acyl carrier protein + Acetoacetyl-ACP + Carbon dioxide  (cytosol)
   Genes: (AK820_RS08365 and AK820_RS08345) or AK820_RS15830

92. 3-oxoacyl-[acyl-carrier-protein] reductase (n-C4:0) (3OAR40), EC 1.1.1.100
   Acetoacetyl-ACP + proton + Nicotinamide adenine dinucleotide phosphate - reduced <-> (3R)-3-Hydroxyacyl-[acyl-carrier protein] + Nicotinamide adenine dinucleotide phosphate  (cytosol)
   Genes: AK820_RS08355

93. 3-hydroxyacyl-[acyl-carrier-protein] dehydratase (n-C4:0) (3HAD40), EC 4.2.1.59
   (3R)-3-Hydroxyacyl-[acyl-carrier protein] -> But-2-enoyl-[acyl-carrier protein] + Water  (cytosol)

94. enoyl-[acyl-carrier-protein] reductase (NADH) (n-C4:0) (EAR40x), EC 1.3.1.9
   But-2-enoyl-[acyl-carrier protein] + proton + Nicotinamide adenine dinucleotide - reduced -> Butyryl-ACP (n-C4:0ACP) + Nicotinamide adenine dinucleotide  (cytosol)
   Genes: AK820_RS09660

95. 12-methyl-trans-tridec-2-enoyl-ACPNAD+ oxidoreductase (A-specific) (EAR12M13x), EC 1.3.1.9
   12-methyl-trans-tridec-2-enoyl-ACP + proton + Nicotinamide adenine dinucleotide - reduced -> 12-methyl-tridecanoyl-ACP + Nicotinamide adenine dinucleotide  (cytosol)
   Genes: AK820_RS09660

96. 14-methyl-trans-pentadec-2-enoyl-ACPNAD+ oxidoreductase (A-specific) (EAR14M15x), EC 1.3.1.9
   14-methyl-trans-pentadec-2-enoyl-ACP + proton + Nicotinamide adenine dinucleotide - reduced -> 14-methyl-pentadecanoyl-ACP + Nicotinamide adenine dinucleotide  (cytosol)
   Genes: AK820_RS09660

97. 4-methyl-trans-pent-2-enoyl-ACPNAD+ oxidoreductase (A-specific) (EAR4M5x), EC 1.3.1.9
   4-methyl-trans-pent-2-enoyl-ACP + proton + Nicotinamide adenine dinucleotide - reduced -> 4-methyl-pentanoyl-ACP + Nicotinamide adenine dinucleotide  (cytosol)
   Genes: AK820_RS09660

98. 6-methyl-trans-hept-2-enoyl-ACPNAD+ oxidoreductase (A-specific) (EAR6M7x), EC 1.3.1.9
   6-methyl-trans-hept-2-enoyl-ACP + proton + Nicotinamide adenine dinucleotide - reduced -> 6-methyl-heptanoyl-ACP + Nicotinamide adenine dinucleotide  (cytosol)
   Genes: AK820_RS09660

99. 8-methyl-trans-non-2-enoyl-ACPNAD+ oxidoreductase (A-specific) (EAR8M9x), EC 1.3.1.9
   8-methyl-trans-non-2-enoyl-ACP + proton + Nicotinamide adenine dinucleotide - reduced -> 8-methyl-nonanoyl-ACP + Nicotinamide adenine dinucleotide  (cytosol)
   Genes: AK820_RS09660

100. 3-hydroxyacyl-CoA dehydratase (3-hydroxyisobutyryl-CoA) (ECOAH12), EC 4.2.1.17
   2-Methylprop-2-enoyl-CoA + Water -> (S)-3-Hydroxyisobutyryl-CoA  (cytosol)
   Genes: AK820_RS15920 or AK820_RS24525

101. 2-Methylprop-2-enoyl-CoA (2-Methylbut-2-enoyl-CoA) (ECOAH9), EC 4.2.1.17
   2-methylcrotonoyl-CoA(4-) + Water <-> (2S,3S)-3-hydroxy-2-methylbutanoyl-CoA(4-)  (cytosol)
   Genes: AK820_RS15920 or AK820_RS24525

102. 3-hydroxyacyl-CoA dehydrogenase (2-Methylacetoacetyl-CoA) (HACD9), EC 1.1.1.35
   (2S,3S)-3-hydroxy-2-methylbutanoyl-CoA(4-) + Nicotinamide adenine dinucleotide <-> 2-methylacetoacetyl-CoA(4-) + proton + Nicotinamide adenine dinucleotide - reduced  (cytosol)
   Genes: ((AK820_RS24525 or AK820_RS15920) and unknown gene) or (AK820_RS24525 or AK820_RS15920)

103. Fatty-Acid- Coenzyme A Ligase (Tetradecanoate) (FACOAL140i), EC 6.2.1.3
   ATP + Coenzyme A + tetradecanoate (n-C14:0) -> AMP + Diphosphate + Tetradecanoyl-CoA (n-C14:0CoA)  (cytosol)
   Genes: WP_001295492.1 or AK820_RS12685

104. C160 Fatty Acid Activation (FACOAL160i), EC 6.2.1.3
   ATP + Coenzyme A + Hexadecanoate (n-C16:0) -> AMP + Palmitoyl-CoA (n-C16:0CoA) + Diphosphate  (cytosol)
   Genes: AK820_RS12685 or WP_001295492.1

105. Fatty-Acid- Coenzyme A Ligase (Hexadecenoate) (FACOAL161)
   ATP + Coenzyme A + Hexadecenoate (n-C16:1) <-> AMP + Hexadecenoyl-CoA (n-C16:1CoA) + Diphosphate  (cytosol)
   Genes: WP_001295492.1 or AK820_RS12685

106. C180 Fatty Acid Activation (FACOAL180i), EC 6.2.1.3
   ATP + Coenzyme A + octadecanoate (n-C18:0) -> AMP + Diphosphate + Stearoyl-CoA (n-C18:0CoA)  (cytosol)
   Genes: WP_001295492.1 or AK820_RS12685

107. C181 Fatty Acid Activation (FACOAL181i), EC 6.2.1.3
   ATP + Coenzyme A + octadecenoate (n-C18:1) -> AMP + Octadecenoyl-CoA (n-C18:1CoA) + Diphosphate  (cytosol)
   Genes: AK820_RS12685 or WP_001295492.1

108. fatty-acid--CoA ligase (ANTEISO15) (FACOALAI15), EC 6.2.1.3
   ATP + Coenzyme A + Fatty acid (Anteiso-C15:0) <-> fa4coa,Anteiso-C15:0 CoA Anteisopentadecanoyl-CoA + AMP + Diphosphate  (cytosol)
   Genes: AK820_RS12685 or WP_001295492.1

109. fatty-acid--CoA ligase (ANTEISO17) (FACOALAI17), EC 6.2.1.3
   ATP + Coenzyme A + Fatty acid (Anteiso-C17:0) <-> fa12coa,Anteiso-C17:0 CoA Anteisoheptadecanoyl-CoA + AMP + Diphosphate  (cytosol)
   Genes: WP_001295492.1 or AK820_RS12685

110. fatty-acid--CoA ligase (ISO14) (FACOALI14), EC 6.2.1.3
   ATP + Coenzyme A + Fatty acid (Iso-C14:0) <-> AMP + fa1coa,Iso-C14:0 CoA Isotetradecanoyl-CoA + Diphosphate  (cytosol)
   Genes: WP_001295492.1 or AK820_RS12685

111. fatty-acid--CoA ligase (ISO15) (FACOALI15), EC 6.2.1.3
   ATP + Coenzyme A + Fatty acid (Iso-C15:0) <-> AMP + fa3coa,Iso-C15:0 CoA Isopentadecanoyl-CoA + Diphosphate  (cytosol)
   Genes: WP_001295492.1 or AK820_RS12685

112. fatty-acid--CoA ligase (ISO16) (FACOALI16), EC 6.2.1.3
   ATP + Coenzyme A + Fatty acid (iso-C16:0) <-> AMP + fa6coa,Iso-C16:0 CoA Isohexadecanoyl-CoA + Diphosphate  (cytosol)
   Genes: AK820_RS12685 or WP_001295492.1

113. fatty-acid--CoA ligase (ISO17) (FACOALI17), EC 6.2.1.3
   ATP + Coenzyme A + Fatty acid (Iso-C17:0) <-> AMP + fa11coa, Iso-C17:0 CoA Isoheptadecanoyl-CoA + Diphosphate  (cytosol)
   Genes: AK820_RS12685 or WP_001295492.1

114. 3-hydroxyacyl-CoA dehydrogenase (acetoacetyl-CoA) (HACD1), EC 1.1.1.35
   Acetoacetyl-CoA + proton + Nicotinamide adenine dinucleotide - reduced <-> (S)-3-hydroxybutanoyl-CoA(4-) + Nicotinamide adenine dinucleotide  (cytosol)
   Genes: ((AK820_RS15920 or AK820_RS24525) and unknown gene) or (AK820_RS24525 or AK820_RS15920)

115. 3-hydroxyacyl-CoA dehydratase (3-hydroxybutanoyl-CoA) (ECOAH1), EC 4.2.1.17
   (S)-3-hydroxybutanoyl-CoA(4-) <-> crotonoyl-CoA(4-) + Water  (cytosol)
   Genes: AK820_RS15920 or AK820_RS24525

116. 3-hydroxyacyl-CoA dehydrogenase (3-oxohexanoyl-CoA) (HACD2), EC 1.1.1.35
   3-Oxohexanoyl-CoA + proton + Nicotinamide adenine dinucleotide - reduced <-> (S)-3-Hydroxyhexanoyl-CoA + Nicotinamide adenine dinucleotide  (cytosol)
   Genes: ((AK820_RS15920 or AK820_RS24525) and unknown gene) or (AK820_RS15920 or AK820_RS24525)

117. 3-hydroxyacyl-CoA dehydrogenase (3-oxooctanoyl-CoA) (HACD3), EC 1.1.1.35
   3-Oxooctanoyl-CoA + proton + Nicotinamide adenine dinucleotide - reduced <-> (S)-3-Hydroxyoctanoyl-CoA + Nicotinamide adenine dinucleotide  (cytosol)
   Genes: ((AK820_RS24525 or AK820_RS15920) and unknown gene) or (AK820_RS24525 or AK820_RS15920)

118. 3-hydroxyacyl-CoA dehydratase (3-hydroxyoctanoyl-CoA) (ECOAH3), EC 4.2.1.17
   (S)-3-Hydroxyoctanoyl-CoA <-> Water + trans-Oct-2-enoyl-CoA  (cytosol)
   Genes: AK820_RS24525 or AK820_RS15920

119. 3-hydroxyacyl-CoA dehydrogenase (3-oxodecanoyl-CoA) (HACD4), EC 1.1.1.35
   3-Oxodecanoyl-CoA + proton + Nicotinamide adenine dinucleotide - reduced <-> (S)-3-Hydroxydecanoyl-CoA + Nicotinamide adenine dinucleotide  (cytosol)
   Genes: (unknown gene and (AK820_RS24525 or AK820_RS15920)) or (AK820_RS15920 or AK820_RS24525)

120. 3-hydroxyacyl-CoA dehydratase (3-hydroxydecanoyl-CoA) (ECOAH4), EC 4.2.1.17
   (S)-3-Hydroxydecanoyl-CoA <-> trans-Dec-2-enoyl-CoA + Water  (cytosol)
   Genes: AK820_RS15920 or AK820_RS24525

121. 3-hydroxyacyl-CoA dehydrogenase (3-oxododecanoyl-CoA) (HACD5), EC 1.1.1.35
   3-Oxododecanoyl-CoA + proton + Nicotinamide adenine dinucleotide - reduced <-> (S)-3-Hydroxydodecanoyl-CoA + Nicotinamide adenine dinucleotide  (cytosol)
   Genes: (unknown gene and (AK820_RS15920 or AK820_RS24525)) or (AK820_RS15920 or AK820_RS24525)

122. 3-hydroxyacyl-CoA dehydratase (3-hydroxydodecanoyl-CoA) (ECOAH5), EC 4.2.1.17
   (S)-3-Hydroxydodecanoyl-CoA <-> trans-Dodec-2-enoyl-CoA + Water  (cytosol)
   Genes: AK820_RS24525 or AK820_RS15920

123. 3-hydroxyacyl-CoA dehydrogenase (3-oxotetradecanoyl-CoA) (HACD6), EC 1.1.1.35
   3-Oxotetradecanoyl-CoA + proton + Nicotinamide adenine dinucleotide - reduced <-> (S)-3-Hydroxytetradecanoyl-CoA + Nicotinamide adenine dinucleotide  (cytosol)
   Genes: ((AK820_RS15920 or AK820_RS24525) and unknown gene) or (AK820_RS24525 or AK820_RS15920)

124. 3-hydroxyacyl-CoA dehydratase (3-hydroxytetradecanoyl-CoA) (ECOAH6), EC 4.2.1.17
   (S)-3-Hydroxytetradecanoyl-CoA <-> Water + trans-Tetradec-2-enoyl-CoA  (cytosol)
   Genes: AK820_RS24525 or AK820_RS15920

125. 3-hydroxyacyl-CoA dehydrogenase (3-oxohexadecanoyl-CoA) (HACD7), EC 1.1.1.35
   3-oxopalmitoyl-CoA(4-) + proton + Nicotinamide adenine dinucleotide - reduced <-> (S)-3-Hydroxyhexadecanoyl-CoA + Nicotinamide adenine dinucleotide  (cytosol)
   Genes: (unknown gene and (AK820_RS15920 or AK820_RS24525)) or (AK820_RS15920 or AK820_RS24525)

126. 3-hydroxyacyl-CoA dehydratase (3-hydroxyhexadecanoyl-CoA) (ECOAH7), EC 4.2.1.17
   (S)-3-Hydroxyhexadecanoyl-CoA <-> Water + trans-Hexadec-2-enoyl-CoA  (cytosol)
   Genes: AK820_RS15920 or AK820_RS24525

127. 3-hydroxyadipyl-CoA dehydrogenase (NADH) (HADPCOADH3), EC 1.1.1.35
   (3S)-3-Hydroxyadipyl-CoA + Nicotinamide adenine dinucleotide -> proton + Nicotinamide adenine dinucleotide - reduced + 3-Oxoadipyl-CoA  (cytosol)
   Genes: ((AK820_RS15920 or AK820_RS24525) and unknown gene) or (AK820_RS15920 or AK820_RS24525)

128. Palmitoyl Coenzyme A Hydrolase (RE0578C)
   docosanoylcoa + Water <-> Coenzyme A + Behenic acid + proton  (cytosol)
   Genes: AK820_RS03530 or AK820_RS15010

129. Palmitoyl Coenzyme A Hydrolase (RE0579C), EC 3.1.2.2
   Water + tetracosanoyl-CoA (n-C24:0CoA) <-> Coenzyme A + proton + lignocerate  (cytosol)
   Genes: AK820_RS15010 or AK820_RS03530

130. RE3237 (RE3237C)
   Water + nervonyl coenzyme A <-> Coenzyme A + proton + nervonate  (cytosol)
   Genes: AK820_RS03530 or AK820_RS15010

131. RE3238 (RE3238C)
   11-cis-eicosenoyl-CoA + Water <-> Eicosenoic acid + Coenzyme A + proton  (cytosol)
   Genes: AK820_RS03530 or AK820_RS15010

132. RE3239 (RE3239C)
   cis-13-docosenoyl-CoA + Water <-> Coenzyme A + docosenoic acid (C22:1) + proton  (cytosol)
   Genes: AK820_RS15010 or AK820_RS03530

Genes: AK820_RS08355, AK820_RS08345, AK820_RS08365, AK820_RS15830, AK820_RS09660, AK820_RS15920, AK820_RS24525, WP_001295492.1, AK820_RS12685, AK820_RS03530, AK820_RS15010